Glycolysis / Gluconeogenesis in Gordonibacter sp. An232A
Subsystem of 1965593.0 (lanl/friendlyNets), a genome-scale metabolic model of Gordonibacter sp. An232A. It holds 15 reactions and 21 genes.
The model file names no subsystems; reactions are grouped by the subsystem or pathway that their identifiers have in BiGG, VMH, KEGG or MetaCyc, so a group may be only a fragment of its pathway.

reaction | equation | compartment | EC | gene rule | PMID
rxn00781_c0: D-Glyceraldehyde-3-phosphate:NAD+ oxidoreductase(phosphorylating) | NAD + Phosphate + Glyceraldehyde3-phosphate <=> 1,3-Bisphospho-D-glycerate + NADH + H+ | cytosol | 1.2.1.12, 1.2.1.59 | WP_114601450.1 | -
rxn01100_c0: ATP:3-phospho-D-glycerate 1-phosphotransferase | 3-Phosphoglycerate + ATP <=> ADP + 1,3-Bisphospho-D-glycerate | cytosol | 2.7.2.3 | WP_114601449.1 | -
rxn02380_c0: beta-D-Glucose 6-phosphate ketol-isomerase | beta-D-Glucose 6-phosphate <=> D-fructose-6-phosphate | cytosol | 5.3.1.9 | WP_114599839.1 | -
rxn00499_c0: (S)-Lactate:NAD+ oxidoreductase | NAD + L-Lactate <=> NADH + Pyruvate + H+ | cytosol | 1.1.1.27 | WP_114600272.1 | -
rxn00148_c0: ATP:pyruvate 2-O-phosphotransferase | ATP + Pyruvate => Phosphoenolpyruvate + ADP + H+ | cytosol | 2.7.1.40 | WP_114600548.1 | -
rxn00459_c0: 2-phospho-D-glycerate hydro-lyase (phosphoenolpyruvate-forming) | 2-Phospho-D-glycerate <=> H2O + Phosphoenolpyruvate | cytosol | 4.2.1.11 | WP_114600072.1 | -
rxn00011_c0: pyruvate:thiamin diphosphate acetaldehydetransferase (decarboxylating) | Pyruvate + TPP + H+ => 2-Hydroxyethyl-ThPP + CO2 | cytosol | 1.2.4.1, 2.2.1.6, 4.1.1.1 | WP_015538691.1 and WP_114602025.1 | -
rxn13974_c0: pyruvate:ferredoxin 2-oxidoreductase (CoA-acetylating) | CoA + Pyruvate + 2 Oxidizedferredoxin => CO2 + Acetyl-CoA + H+ + 2 Reducedferredoxin | cytosol | 1.2.7.-, 1.2.7.1 | WP_114601402.1 or WP_114601401.1 or WP_114601400.1 or WP_114601399.1 or WP_114601402.1 or WP_114601401.1 | -
rxn00747_c0: D-glyceraldehyde-3-phosphate aldose-ketose-isomerase | Glyceraldehyde3-phosphate <=> Glycerone-phosphate | cytosol | 5.3.1.1 | WP_114601448.1 | -
rxn01106_c0: 2-Phospho-D-glycerate 2,3-phosphomutase | 2-Phospho-D-glycerate <=> 3-Phosphoglycerate | cytosol | 5.4.2.1, 5.4.2.11, 5.4.2.12 | WP_114601447.1 | -
rxn00543_c0: Ethanol:NAD+ oxidoreductase | Ethanol + NAD <=> NADH + H+ + Acetaldehyde | cytosol | 1.1.1.1, 1.1.1.71 | WP_114601674.1 | -
rxn00506_c0: Acetaldehyde:NAD+ oxidoreductase | H2O + NAD + Acetaldehyde => NADH + Acetate + 2 H+ | cytosol | 1.2.1.3, 1.2.1.5 | WP_114601673.1 or WP_114602600.1 | -
rxn00175_c0: Acetate:CoA ligase (AMP-forming) | ATP + CoA + Acetate => PPi + AMP + Acetyl-CoA + H+ | cytosol | 6.2.1.1 | WP_114601071.1 or WP_114601077.1 or WP_114602276.1 | -
rxn00507_c0: Acetaldehyde:NADP+ oxidoreductase | H2O + NADP + Acetaldehyde <=> NADPH + Acetate + 2 H+ | cytosol | 1.2.1.3, 1.2.1.4, 1.2.1.5 | WP_114602033.1 | -
rxn00704_c0: alpha-D-Glucose 1-phosphate 1,6-phosphomutase | Glucose-1-phosphate => D-glucose-6-phosphate | cytosol | 5.4.2.2, 5.4.2.5 | - | -